Tetracycline biosynthesis in Clostridium botulinum (strain ATCC 19397 / Type A)
Subsystem of Path2Models BMID000000142037, a genome-scale metabolic model of Clostridium botulinum (strain ATCC 19397 / Type A). It holds 1 reaction and 4 genes.
The model assigns no subsystems; reactions are grouped by the KEGG pathway of their KEGG reaction, so a group may be only a fragment of its pathway. Arrows are two-way because the pipeline did not curate directions.

1. Acetyl-CoA:carbon-dioxide ligase (ADP-forming), EC 6.4.1.2
   H(+) + malonyl-CoA(5-) + ADP + phosphate ⇌ acetyl-CoA(4-) + ATP + bicarbonate  (intracellular)
   Genes: CLB_3674 or CLB_3675 or CLB_3676 or CLB_3678
   KEGG R00742